One subsystem of Gut microbiome atlas model msp_0115c, a genome-scale metabolic model of Lachnoclostridium phytofermentans 2 (metagenomic species pangenome msp_0115c): 3 reactions.
The model file names no subsystems; reactions are grouped by the subsystem or pathway that their identifiers have in BiGG, VMH, KEGG or MetaCyc, so a group may be only a fragment of its pathway.

reaction | equation | compartment | EC | gene rule | PMID
Acetyl-CoA:acetyl-CoA C-acetyltransferase | CoA + Acetoacetyl-CoA -> 2 Acetyl-CoA | cytosol | 2.3.1.16, 2.3.1.9 | - | -
(S)-3-Hydroxybutanoyl-CoA hydro-lyase | (S)-3-Hydroxybutyryl-CoA <-> H2O + Crotonyl-CoA | cytosol | 4.2.1.17 | - | -
primary_alcohol:NAD+ oxidoreductase | NADH + H+ + RCHO -> NAD + 1-Alcohol | cytosol | 1.1.1.1, 1.1.1.71 | - | -

Subsystem: Fatty Acid Degradation